SRR9220598.asm1 (Gibbons-Lab/2021_microbiome_course_data): Alternate Carbon and Nitrogen source, Amines and Polyamines Metabolism
Organism: an organism or community that the file does not name
20 reactions and 10 genes.
The model file names no subsystems; reactions are grouped by the subsystem or pathway that their identifiers have in BiGG, VMH, KEGG or MetaCyc, so a group may be only a fragment of its pathway.

1. Betaine-aldehyde dehydrogenase (BETALDHy), EC 1.2.1.8
   Betaine aldehyde + H2O + Nicotinamide adenine dinucleotide phosphate -> Glycine betaine + 2 H+ + Nicotinamide adenine dinucleotide phosphate - reduced  (cytosol)
   Genes: k141_139_49
   Rhea 30067, 30068; KEGG R02566; MetaNetX MNXR96238

2. CHOLINE-SULFATASE-RXN (CHOLSH), EC 3.1.6.6
   Choline sulfate + H2O -> Choline + H+ + Sulfate  (cytosol)
   Rhea 20820, 20821; KEGG R01028; MetaNetX MNXR96704

3. Creatinase (CREAT)
   Creatine cytosol + H2O -> Sarcosine + Urea  (cytosol)
   Genes: k141_39_146

4. Dimethylglycine dehydrogenase (DMGDH2)
   N,N-Dimethylglycine + H2O + Nicotinamide adenine dinucleotide <-> Formaldehyde + H+ + Nicotinamide adenine dinucleotide - reduced + Sarcosine  (cytosol)
   Genes: k141_159_8 and k141_67_77

5. Sarcosine oxidase  tetrahydrofolate dependent (SARCOX2)
   O2 + Sarcosine + 5,6,7,8-Tetrahydrofolate -> Glycine + Hydrogen peroxide + 5,10-Methylenetetrahydrofolate  (cytosol)
   Genes: k141_140_41

6. Carnitine 3 dehydrogenase (CRNDH)
   L-Carnitine + Nicotinamide adenine dinucleotide -> 3 dehydrocarnitine + H+ + Nicotinamide adenine dinucleotide - reduced  (cytosol)

7. 3 oxoacid CoA transferase  Succinyl CoA dehydrocarnitine (OCOAT4)
   3 dehydrocarnitine + Succinyl-CoA -> 3 dehydrocarnitine coenzyme A + Succinate  (cytosol)

8. Glycine betaine CoA C acetyltransferase (GLYBACT1r)
   Coenzyme A + 3 dehydrocarnitine coenzyme A <-> Acetyl-CoA + Glycine betaine coenzyme A  (cytosol)
   Genes: k141_39_72

9. Glycine betaine CoA thioesterase (GLYBCOAT)
   Glycine betaine coenzyme A + H2O -> Coenzyme A + Glycine betaine + H+  (cytosol)

10. Gamma glutamyl delta amino valeric acid hydrolase (GG15DAPAH)
   Gamma glutamyl gamma delta Aminovalerate acid + H2O -> 5-Aminopentanoate + L-Glutamate  (cytosol)
   Genes: k141_78_152

11. Gamma glutamyl cadaverine synthase (GG15DAPS)
   1,5-Diaminopentane + ATP + L-Glutamate -> ADP + Gamma glutamyl cadaverine synthase + H+ + Phosphate  (cytosol)
   Genes: k141_78_151

12. Gamma glutamyl cadaverine oxidase (GG15DAPO)
   Gamma glutamyl cadaverine synthase + H2O + O2 -> Gamma glutamyl delta Aminopentanal + Hydrogen peroxide + Ammonium  (cytosol)
   Genes: k141_78_155

13. Gamma glutamyl delta aminovalerate dehydrogenase (GG15DAPDxr)
   Gamma glutamyl delta Aminopentanal + H2O + Nicotinamide adenine dinucleotide <-> Gamma glutamyl gamma delta Aminovalerate acid + 2 H+ + Nicotinamide adenine dinucleotide - reduced  (cytosol)
   Genes: k141_78_154

14. Gamma glutamyl diaminopropane synthase (GGDAPS)
   1 3 Diaminopropane + ATP + L-Glutamate -> ADP + Gamma glutamyl diaminopropane + H+ + Phosphate  (cytosol)
   Genes: k141_78_151

15. Gamma glutamyl diaminopropane oxidase (GGDAPO)
   Gamma glutamyl diaminopropane + H2O + O2 -> Gamma glutamyl beta Aminopropion aldehyde + Hydrogen peroxide + Ammonium  (cytosol)
   Genes: k141_78_155

16. Gamma glutamyl beta aminopropionate dehydrogenase (GGDAPDxr)
   Gamma glutamyl beta Aminopropion aldehyde + H2O + Nicotinamide adenine dinucleotide <-> Gamma glutamyl gamma beta Aminopropionate + 2 H+ + Nicotinamide adenine dinucleotide - reduced  (cytosol)
   Genes: k141_78_154

17. Gamma glutamyl beta aminopropionic acid hydrolase (GGDAPAH)
   Gamma glutamyl gamma beta Aminopropionate + H2O -> Beta-Alanine + L-Glutamate  (cytosol)
   Genes: k141_78_152

18. Gamma glutamyl spermidine synthase (GGSPMDS)
   ATP + L-Glutamate + Spermidine -> ADP + Gamma glutamyl spermidine + H+ + Phosphate  (cytosol)
   Genes: k141_78_151

19. Gamma glutamyl spermidine oxidase (GGSPMDO)
   Gamma glutamyl spermidine + H2O + O2 -> 1 3 Diaminopropane + Gamma-glutamyl-gamma-butyraldehyde + Hydrogen peroxide  (cytosol)
   Genes: k141_78_155

20. Gamma glutamyl gamma aminobutyric acid dehydrogenase (GGGABADxr)
   Gamma-glutamyl-gamma-butyraldehyde + H2O + Nicotinamide adenine dinucleotide <-> Gamma-glutamyl-gamma aminobutyric acid + 2 H+ + Nicotinamide adenine dinucleotide - reduced  (cytosol)
   Genes: k141_78_154